Cardiolipin Biosynthesis CL(a-15:0/18:0/i-18:0/21:0) (SMP0697303)

Organism: Rattus norvegicus
Category: Metabolite Pathway / Metabolic
Propagated by homology from SMP0239824

Description
Cardiolipin (CL) is an important component of the inner mitochondrial membrane where it constitutes about 20% of the total lipid composition. It is essential for the optimal function of numerous enzymes that are involved in mitochondrial energy metabolism (Wikipedia). Cardiolipin biosynthesis occurs mainly in the mitochondria, but there also exists an alternative synthesis route for CDP-diacylglycerol that takes place in the endoplasmic reticulum. This second route may supplement this pathway. All membrane-localized enzymes are coloured dark green in the image. First, dihydroxyacetone phosphate (or glycerone phosphate) from glycolysis is used by the cytosolic enzyme glycerol-3-phosphate dehydrogenase [NAD(+)] to synthesize sn-glycerol 3-phosphate. Second, the mitochondrial outer membrane enzyme glycerol-3-phosphate acyltransferase esterifies an acyl-group to the sn-1 position of sn-glycerol 3-phosphate to form 1-acyl-sn-glycerol 3-phosphate (lysophosphatidic acid or LPA). Third, the enzyme 1-acyl-sn-glycerol-3-phosphate acyltransferase converts LPA into phosphatidic acid (PA or 1,2-diacyl-sn-glycerol 3-phosphate) by esterifying an acyl-group to the sn-2 position of the glycerol backbone. PA is then transferred to the inner mitochondrial membrane to continue cardiolipin synthesis. Fourth, magnesium-dependent phosphatidate cytidylyltransferase catalyzes the conversion of PA into CDP-diacylglycerol. Fifth, CDP-diacylglycerol--glycerol-3-phosphate 3-phosphatidyltransferase synthesizes phosphatidylglycerophosphate (PGP). Sixth, phosphatidylglycerophosphatase and protein-tyrosine phosphatase dephosphorylates PGP to form phosphatidylglycerol (PG). Last, cardiolipin synthase catalyzes the synthesis of cardiolipin by transferring a phosphatidyl group from a second CDP-diacylglycerol to PG. It requires a divalent metal cation cofactor.

References
PMID 15057822, PMID 22673903, PMID 15489334, PMID 15632090